Glycine, serine, alanine, and threonine metabolism in Streptococcus pneumoniae GA44378
Subsystem of AGORA2 Streptococcus pneumoniae GA44378, a genome-scale metabolic model of Streptococcus pneumoniae GA44378, version 2.01. It holds 12 reactions and 11 genes.

- L-aspartate + ATP -> 4-Phospho-L-aspartate + ADP in the cytosol. aspartate kinase, irreversible, encoded by 760823.3.389.peg.
- L-Aspartate 4-semialdehyde + NADP+ + phosphate <-> 4-Phospho-L-aspartate + H+ + NADPH in the cytosol. aspartate-semialdehyde dehydrogenase (EC 1.2.1.11), encoded by 760823.3.946_2.peg. MetaNetX MNXR832.
- Choline sulfate + H2O -> Choline + H+ + sulfate in the cytosol. Choline sulfate sulfohydrolase (EC 3.1.6.6), encoded by SPAR82_RS11940. MetaNetX MNXR1156.
- L-homoserine + NAD+ <-> L-Aspartate 4-semialdehyde + H+ + NADH in the cytosol. homoserine dehydrogenase (NADH) (EC 1.1.1.3), encoded by 760823.3.1353.peg. MetaNetX MNXR3044.
- L-homoserine + NADP+ <-> L-Aspartate 4-semialdehyde + H+ + NADPH in the cytosol. homoserine dehydrogenase (NADPH) (EC 1.1.1.3), encoded by 760823.3.1353.peg. MetaNetX MNXR3045.
- ATP + L-homoserine -> ADP + H+ + O-phosphonato-L-homoserine(2-) in the cytosol. homoserine kinase (EC 2.7.1.39), encoded by 760823.3.1352_6.peg. Rhea 13988; KEGG R01771; MetaNetX MNXR100737.
- H2O + O-phosphonato-L-homoserine(2-) -> phosphate + L-threonine in the cytosol. Threonine Synthase (EC 4.2.3.1), encoded by 760823.3.2071.peg. KEGG R01466; MetaNetX MNXR104846.
- L-threonine -> 2-Oxobutanoate + Ammonium in the cytosol. L-Threonine Deaminase (EC 4.3.1.19), encoded by 760823.3.423_1.peg. KEGG R00996; MetaNetX MNXR104714.
- 3-Phospho-D-glycerate + NAD+ <-> 3-phosphonatooxypyruvate(3-) + H+ + NADH in the cytosol. 3-Phospho-D-glycerateNAD+ 2-oxidoreductase (EC 1.1.1.95), no gene assigned. MetaNetX MNXR4184.
- 3-phosphonatooxypyruvate(3-) + L-glutamate -> 2-Oxoglutarate + O-Phospho-L-serine in the cytosol. Phosphoserine Transaminase (EC 2.6.1.52), no gene assigned. Rhea 14332; KEGG R04173; MetaNetX MNXR103225.
- H2O + O-Phospho-L-serine -> phosphate + L-serine in the cytosol. Phosphoserine Phosphatase (L-Serine) (EC 3.1.3.3), encoded by 760823.3.1058_4.peg or 760823.3.1059_4.peg or 760823.3.1274_4.peg. Rhea 21211; KEGG R00582; MetaNetX MNXR103260.
- L-serine + 5,6,7,8-Tetrahydrofolate <-> Glycine + H2O + 5,10-Methylenetetrahydrofolate in the cytosol. Glycine Hydroxymethyltransferase, Reversible (EC 2.1.2.1), encoded by 760823.3.955.peg. Rhea 15484; KEGG R00945; MetaNetX MNXR100142.